# Methane metabolism - Bifidobacterium longum BXY01
KEGG pathway blx00680
Organism: Bifidobacterium longum BXY01 (Prokaryotes > Bacteria > Actinomycetota > Bifidobacterium)
The steps and any description are KEGG's general ones. This genome's genes are matched to them by orthology.
Class: Metabolism > Energy metabolism

Methane is metabolized principally by methanotrophs and methanogens in the global carbon cycle. Methanotrophs consume methane as the only source of carbon, while methanogens produce methane as a metabolic byproduct. Methylotrophs, which are microorganisms that can obtain energy for growth by oxidizing one-carbon compounds, such as methanol and methane, are situated between methanotrophs and methanogens. Methanogens can obtain energy for growth by converting a limited number of substrates to methane under anaerobic conditions. Three types of methanogenic pathways are known: CO2 to methane, methanol to methane, and acetate to methane. Methanogens use 2-mercaptoethanesulfonate (CoM; coenzyme M) as the terminal methyl carrier in methanogenesis and have four enzymes for CoM biosynthesis. Coenzyme B-Coenzyme M heterodisulfide reductase (Hdr), requiring for the final reaction steps of methanogenic pathway, is divided into two types: cytoplasmic HdrABC in most methanogens and membrane-bound HdrED in Methanosarcina species. In methanotrophs and methyltrophs methane is oxidized to form formaldehyde, which is at the diverging point for further oxidation to CO2 for energy source and assimilation for biosynthesis. There are three pathways that convert formaldehyde to C2 or C3 compounds: serine pathway, ribulose monophosphate pathway, and xylulose monophosphate pathway. The first two pathways are found in prokaryotes and the third is found in yeast. As a special case of methylotrophs, various amines can be used as carbon sources in trimethylamine metabolism.

## Serine biosynthesis, glycerate-3P => serine (module M00020, complete in this genome)
Step 1: 3-Phospho-D-glycerate => 3-Phosphonooxypyruvate. 3-Phospho-D-glycerate + NAD+ <=> 3-Phosphonooxypyruvate + NADH + H+ (R01513, EC 1.1.1.95). Catalysed by D-3-phosphoglycerate dehydrogenase / 2-oxoglutarate reductase: GS08_06790.
Step 2: 3-Phosphonooxypyruvate => O-Phospho-L-serine. O-Phospho-L-serine + 2-Oxoglutarate <=> 3-Phosphonooxypyruvate + L-Glutamate (R04173, EC 2.6.1.52). Catalysed by phosphoserine aminotransferase: GS08_08645.
Step 3: O-Phospho-L-serine => L-Serine. O-Phospho-L-serine + H2O <=> L-Serine + Orthophosphate (R00582, EC 3.1.3.3). Catalysed by phosphoserine phosphatase: GS08_08580, GS08_07775.

## Further reactions
  Glycine => L-Serine. 5,10-Methylenetetrahydrofolate + Glycine + H2O <=> Tetrahydrofolate + L-Serine (R00945, EC 2.1.2.1). Catalysed by glycine hydroxymethyltransferase: GS08_03485.
  2-Phospho-D-glycerate <=> Phosphoenolpyruvate. 2-Phospho-D-glycerate <=> Phosphoenolpyruvate + H2O (R00658, EC 4.2.1.11). Catalysed by enolase 1/2/3: eno (GS08_03555).
  Phosphoenolpyruvate => Oxaloacetate. Orthophosphate + Oxaloacetate <=> H2O + Phosphoenolpyruvate + CO2 (R00345, EC 4.1.1.31). Catalysed by phosphoenolpyruvate carboxylase: GS08_00205.
  Acetate <=> Acetyl phosphate. ATP + Acetate <=> ADP + Acetyl phosphate (R00315, EC 2.7.2.1). Catalysed by acetate kinase: GS08_03935.
  Acetyl phosphate <=> Acetyl-CoA. Acetyl-CoA + Orthophosphate <=> CoA + Acetyl phosphate (R00230, EC 2.3.1.8). Catalysed by phosphate acetyltransferase: GS08_03940.
  Glycerone phosphate <=> D-Fructose 1,6-bisphosphate. D-Fructose 1,6-bisphosphate <=> Glycerone phosphate + D-Glyceraldehyde 3-phosphate (R01068, EC 4.1.2.13). Catalysed by fructose-bisphosphate aldolase, class II: GS08_00480.
  L-Serine => 5,10-Methylenetetrahydromethanopterin. L-Serine + 5,6,7,8-Tetrahydromethanopterin <=> 5,10-Methylenetetrahydromethanopterin + Glycine + H2O (R09099, EC 2.1.2.1). Catalysed by glycine hydroxymethyltransferase: GS08_03485.
  2-Phospho-D-glycerate <=> 3-Phospho-D-glycerate (R01518, EC 5.4.2.11). Catalysed by 2,3-bisphosphoglycerate-dependent phosphoglycerate mutase: GS08_08665, GS08_05915.

## Modules complete in this genome
  Serine biosynthesis, glycerate-3P => serine (M00020)
